One subsystem of blankName (saracardoso/Metabolic_Models), a genome-scale metabolic model of Homo sapiens: 455 reactions and 65 genes (part 2 of 3).

162. Fatty Acid Beta Oxidation (C16->C16Oh), Mitochondrial
   FAD + H2O + palmitoyl-CoA => FADH2 + 3-Hydroxyhexadecanoyl Coenzyme A  (mitochondria)
   Genes: ACADVL and HADHA
   Evidence: PMID 9510849, 10657369

163. Transport of 3-Hydroxyhexadecanoylcoa from Mitochondria into the Cytosol
   3-Hydroxyhexadecanoyl Coenzyme A [mitochondria] <=> 3-Hydroxyhexadecanoyl Coenzyme A [cytosol]
   Genes: DBI
   Evidence: PMID 20511713, 11859412, 16908521, 8001684

164. Fatty Acid Beta Oxidation (C18->C18Oh), Mitochondrial
   FAD + H2O + stearoyl-CoA => FADH2 + (S)-3-Hydroxyoctadecanoyl Coenzyme A  (mitochondria)
   Genes: ACADVL and HADHA
   Evidence: PMID 11751554

165. Transport of (S)-3-Hydroxyoctadecanoyl Coenzyme A from Mitochondria into the Cytosol
   (S)-3-Hydroxyoctadecanoyl Coenzyme A [mitochondria] <=> (S)-3-Hydroxyoctadecanoyl Coenzyme A [cytosol]
   Genes: DBI
   Evidence: PMID 20511713, 11859412, 16908521, 8001684

166. Beta Oxidation of Fatty Acid, EC 4.2.1.74
   CoA + dihomo-gamma-linolenoyl-CoA + FAD + H2O + NAD+ => acetyl-CoA + FADH2 + gamma-linolenoyl-CoA + H+ + NADH  (mitochondria)
   Genes: ACADM or ACADS

167. Beta Oxidation of Fatty Acid, EC 4.2.1.74
   5 CoA + gamma-linolenoyl-CoA + 5 H2O + 5 NAD+ + 2 O2 => 5 acetyl-CoA + 5 H+ + 2 H2O2 + 5 NADH + octanoyl-CoA  (mitochondria)
   Genes: ACADM or ACADS

168. Fatty Acid Beta Oxidation (C18:3->C16:3), Mitochondrial
   CoA + FAD + gamma-linolenoyl-CoA + H2O + NAD+ => acetyl-CoA + FADH2 + H+ + NADH + 4,7,10-Hexadecatrienoyl Coenzyme A  (mitochondria)
   Genes: ACADVL and HADHA and HADHB
   Evidence: PMID 20195903, 20490924, 17143551

169. Fatty Acid Beta Oxidation (C16:3->C16:4), Mitochondrial
   FAD + 4,7,10-Hexadecatrienoyl Coenzyme A => FADH2 + 2,4,7,10-Hexadecatetraenoyl Coenzyme A  (mitochondria)
   Genes: ACADVL
   Evidence: PMID 17374501

170. Fatty Acid Beta Oxidation (C16:4->C16:3), Mitochondrial
   H+ + NADPH + 2,4,7,10-Hexadecatetraenoyl Coenzyme A => NADP+ + 3,7,10-Hexadecatrienoyl Coenzyme A  (mitochondria)
   Genes: DECR1
   Evidence: PMID 7818482

171. Isomerization (C16:3), Mitochondrial
   3,7,10-Hexadecatrienoyl Coenzyme A => 2,7,10-Hexadecatrienoyl Coenzyme A  (mitochondria)
   Genes: ECI1
   Evidence: PMID 15351645

172. Fatty Acid Beta Oxidation (C16:3->C14:2), Mitochondrial
   CoA + H2O + NAD+ + 2,7,10-Hexadecatrienoyl Coenzyme A => acetyl-CoA + H+ + NADH + 5,8-Tetradecadienoyl Coenzyme A  (mitochondria)
   Genes: HADHA and HADHB
   Evidence: PMID 20195903, 20490924, 17143551

173. Fatty Acid Beta Oxidation (C14:2->C12:2), Mitochondrial
   CoA + FAD + H2O + NAD+ + 5,8-Tetradecadienoyl Coenzyme A => acetyl-CoA + FADH2 + H+ + NADH + 3,6-Dodecadienoyl Coenzyme A  (mitochondria)
   Genes: ACADVL and HADHA and HADHB
   Evidence: PMID 20195903, 20490924, 17143551

174. Isomerization (C12:2), Mitochondrial
   3,6-Dodecadienoyl Coenzyme A => 2,6-Dodecadienoyl Coenzyme A  (mitochondria)
   Genes: ECI1
   Evidence: PMID 15351645

175. Fatty Acid Beta Oxidation (C12:2->C10:1), Mitochondrial
   CoA + H2O + NAD+ + 2,6-Dodecadienoyl Coenzyme A => 4-cis-decenoyl-CoA + acetyl-CoA + H+ + NADH  (mitochondria)
   Genes: ECHS1 and HADH and ACAA2
   Evidence: PMID 20195903, 20490924, 17143551

176. Acyl Coenzyme A Oxidase, EC 1.3.3.6
   4-cis-decenoyl-CoA + O2 => 2-trans-4-cis-decadienoyl-CoA + H2O2  (mitochondria)
   Genes: ACOX1
   Evidence: PMID 11356164, 7775433

177. Reduction (C10:2->C10:1), Mitochondrial
   2-trans-4-cis-decadienoyl-CoA + H+ + NADPH => NADP+ + trans-3-decenoyl-CoA  (mitochondria)
   Genes: DECR1
   Evidence: PMID 7818482

178. Beta Oxidation Fatty Acid, EC 4.2.1.74
   (8Z,11Z,14Z,17Z)-eicosatetraenoyl-CoA + CoA + FAD + H2O + NAD+ => (6Z,9Z,12Z,15Z)-octadecatetraenoyl-CoA + acetyl-CoA + FADH2 + H+ + NADH  (mitochondria)
   Genes: ACADM or ACADS

179. Beta Oxidation of Fatty Acid, EC 4.2.1.74
   (6Z,9Z,12Z,15Z)-octadecatetraenoyl-CoA + 5 CoA + FAD + 5 H2O + 5 NAD+ => 5 acetyl-CoA + FADH2 + 5 H+ + 5 NADH + octanoyl-CoA  (mitochondria)
   Genes: ACADM or ACADS

180. Fatty Acid Beta Oxidation (C18:4->C16:4), Mitochondrial
   (6Z,9Z,12Z,15Z)-octadecatetraenoyl-CoA + CoA + FAD + H2O + NAD+ => acetyl-CoA + FADH2 + H+ + NADH + 4,7,10,13-Hexadecatetraenoyl Coenzyme A  (mitochondria)
   Genes: ACADVL and HADHA and HADHB
   Evidence: PMID 20195903, 20490924, 17143551

181. Fatty Acid Beta Oxidation (C16:4->C16:5), Mitochondrial
   FAD + 4,7,10,13-Hexadecatetraenoyl Coenzyme A => FADH2 + 2,4,7,10,13-Hexadecapentaenoyl Coenzyme A  (mitochondria)
   Genes: ACADVL
   Evidence: PMID 17374501

182. Fatty Acid Beta Oxidation (C16:5->C16:4), Mitochondrial
   H+ + NADPH + 2,4,7,10,13-Hexadecapentaenoyl Coenzyme A => NADP+ + 3,7,10,13-Hexadecatetraenoyl Coenzyme A  (mitochondria)
   Genes: DECR1
   Evidence: PMID 7818482

183. Isomerization (C16:4), Mitochondrial
   3,7,10,13-Hexadecatetraenoyl Coenzyme A => 2,7,10,13-Hexadecatetraenoyl Coenzyme A  (mitochondria)
   Genes: ECI1
   Evidence: PMID 15351645

184. Fatty Acid Beta Oxidation (C16:4->C14:3), Mitochondrial
   CoA + H2O + NAD+ + 2,7,10,13-Hexadecatetraenoyl Coenzyme A => acetyl-CoA + H+ + NADH + 5,8,11-Tetradecatrienoyl Coenzyme A  (mitochondria)
   Genes: HADHA and HADHB
   Evidence: PMID 20195903, 20490924, 17143551

185. Beta Oxidation of Long Chain Fatty Acid, EC 4.2.1.74
   (7Z,10Z,13Z,16Z)-docosatetraenoyl-CoA + CoA + FAD + H2O + NAD+ => acetyl-CoA + arachidonyl-CoA + FADH2 + H+ + NADH  (mitochondria)
   Genes: ACADM or ACADS

186. Beta Oxidation of Long Chain Fatty Acid, EC 1.3.99.3
   arachidonyl-CoA + 9 CoA + 5 FAD + 9 H2O + 9 NAD+ => 10 acetyl-CoA + 5 FADH2 + 9 H+ + 9 NADH  (mitochondria)
   Genes: ACADM or ACADS
   Evidence: PMID 2565344, 3035565

187. Beta Oxidation of Long Chain Fatty Acid, EC 4.2.1.74
   (4Z,7Z,10Z,13Z,16Z)-docosapentaenoyl-CoA + CoA + H2O + NAD+ + O2 => (5Z,8Z,11Z,14Z,17Z)-eicosapentaenoyl-CoA + acetyl-CoA + H+ + H2O2 + NADH  (mitochondria)
   Genes: ACADM or ACADS

188. Beta Oxidation of Fatty Acid, EC 4.2.1.74
   (5Z,8Z,11Z,14Z,17Z)-eicosapentaenoyl-CoA + CoA + H2O + NAD+ => (6Z,9Z,12Z,15Z)-octadecatetraenoyl-CoA + acetyl-CoA + H+ + NADH  (mitochondria)
   Genes: ACADM or ACADS

189. Beta Oxidation of Long Chain Fatty Acid, EC 4.2.1.74
   (4Z,7Z,10Z,13Z,16Z,19Z)-docosahexaenoyl-CoA + CoA + H2O + NAD+ => (5Z,8Z,11Z,14Z,17Z)-eicosapentaenoyl-CoA + acetyl-CoA + H+ + NADH  (mitochondria)
   Genes: ACADM or ACADS
   Evidence: PMID 2565344, 3035565

190. Beta Oxidation of Long Chain Fatty Acid, EC 4.2.1.74
   (15Z)-tetracosenoyl-CoA + 3 CoA + 3 H2O + 3 NAD+ + 3 O2 => 3 acetyl-CoA + 3 H+ + 3 H2O2 + 3 NADH + oleoyl-CoA  (peroxisome)
   Genes: (ACAA1 and HSD17B4 and ACOX1) or (ACAA1 and EHHADH and ACOX1)

191. Acetyl Coenzyme A C-Acyltransferase, EC 2.3.1.16
   3-oxo-all-cis-6,9,12,15,18-tetracosapentaenoyl-CoA + CoA + 2 H+ <=> acetyl-CoA + (7Z,10Z,13Z,16Z)-docosatetraenoyl-CoA  (peroxisome)
   Genes: ACAA1
   Evidence: PMID 11734209

192. Beta Oxidation of Long Chain Fatty Acid, EC 4.2.1.74
   CoA + H2O + NAD+ + O2 + (7Z,10Z,13Z,16Z)-docosatetraenoyl-CoA => acetyl-CoA + arachidonyl-CoA + H+ + H2O2 + NADH  (peroxisome)
   Genes: (ACAA1 and HSD17B4 and ACOX1) or (ACAA1 and EHHADH and ACOX1)

193. Palmitoyl Coenzyme A:L-Carnitine O-Palmitoyltransferase, EC 2.3.1.21
   arachidonyl-CoA + L-carnitine => CoA + arachidonyl-carnitine  (peroxisome)
   Genes: CPT1A and CPT2
   Evidence: PMID 1735445, 1988962, 2355017, 6361812, 7892212

194. Beta Oxidation of Long Chain Fatty Acid, EC 4.2.1.74
   (9Z,12Z,15Z,18Z)-tetracosatetraenoyl-CoA + CoA + H2O + NAD+ + O2 => acetyl-CoA + H+ + H2O2 + NADH + (7Z,10Z,13Z,16Z)-docosatetraenoyl-CoA  (peroxisome)
   Genes: (ACAA1 and HSD17B4 and ACOX1) or (ACAA1 and EHHADH and ACOX1)

195. Beta Oxidation of Long Chain Fatty Acid, EC 4.2.1.74
   (9Z,12Z,15Z,18Z,21Z)-tetracosapentaenoyl-CoA + CoA + H2O + NAD+ + O2 => acetyl-CoA + H+ + H2O2 + NADH + (7Z,10Z,13Z,16Z,19Z)-docosapentaenoyl-CoA  (peroxisome)
   Genes: (ACAA1 and HSD17B4 and ACOX1) or (ACAA1 and EHHADH and ACOX1)

196. Beta Oxidation of Long Chain Fatty Acid, EC 4.2.1.74
   (6Z,9Z,12Z,15Z,18Z)-tetracosapentaenoyl-CoA + CoA + H2O + NAD+ + O2 => (4Z,7Z,10Z,13Z,16Z)-docosapentaenoyl-CoA + acetyl-CoA + H+ + H2O2 + NADH  (peroxisome)
   Genes: (ACAA1 and HSD17B4 and ACOX1) or (ACAA1 and EHHADH and ACOX1)

197. Beta Oxidation of Long Chain Fatty Acid, EC 4.2.1.74
   (4Z,7Z,10Z,13Z,16Z)-docosapentaenoyl-CoA + CoA + H2O + NAD+ + O2 => acetyl-CoA + H+ + H2O2 + NADH + (5Z,8Z,11Z,14Z,17Z)-eicosapentaenoyl-CoA  (peroxisome)
   Genes: (ACAA1 and HSD17B4 and ACOX1) or (ACAA1 and EHHADH and ACOX1)

198. Beta Oxidation of Long Chain Fatty Acid, EC 4.2.1.74
   CoA + H2O + NAD+ + (5Z,8Z,11Z,14Z,17Z)-eicosapentaenoyl-CoA => acetyl-CoA + H+ + NADH + (6Z,9Z,12Z,15Z)-octadecatetraenoyl-CoA  (peroxisome)
   Genes: (ACAA1 and EHHADH and ACOX1) or (ACAA1 and HSD17B4 and ACOX1)

199. Beta Oxidation of Long Chain Fatty Acid, EC 4.2.1.74
   5 CoA + 5 H2O + 5 NAD+ + O2 + (6Z,9Z,12Z,15Z)-octadecatetraenoyl-CoA => 5 acetyl-CoA + 5 H+ + H2O2 + 5 NADH + octanoyl-CoA  (peroxisome)
   Genes: (ACAA1 and HSD17B4 and ACOX1) or (ACAA1 and EHHADH and ACOX1)

200. Fatty Acid Beta Oxidation (C8->C6), Peroxisomal
   CoA + H2O + NAD+ + O2 + octanoyl-CoA => acetyl-CoA + H+ + H2O2 + hexanoyl-CoA + NADH  (peroxisome)
   Genes: ACAA1 and EHHADH and HSD17B4 and ACOX1
   Evidence: PMID 11411544

201. Fatty Acid Beta Oxidation (C6->C4), Peroxisomal
   CoA + H2O + hexanoyl-CoA + NAD+ + O2 => acetyl-CoA + butyryl-CoA + H+ + H2O2 + NADH  (peroxisome)
   Genes: ACAA1 and EHHADH and HSD17B4 and ACOX1
   Evidence: PMID 11356164

202. Acylcoa Hydrolase, Peroxisome
   H2O + hexanoyl-CoA => CoA + H+ + Hexanoate (N-C6:0)  (peroxisome) Closed in the default model.

203. Fatty Acid Beta Oxidation (C18:4->C16:4), Peroxisomal
   CoA + H2O + NAD+ + O2 + (6Z,9Z,12Z,15Z)-octadecatetraenoyl-CoA => acetyl-CoA + H+ + H2O2 + NADH + 4,7,10,13-Hexadecatetraenoyl Coenzyme A  (peroxisome)
   Genes: ACAA1 and EHHADH and HSD17B4 and ACOX1
   Evidence: PMID 20558530

204. Fatty Acid Beta Oxidation (C16:4->C16:5), Peroxisomal
   O2 + 4,7,10,13-Hexadecatetraenoyl Coenzyme A => H2O2 + 2,4,7,10,13-Hexadecapentaenoyl Coenzyme A  (peroxisome)
   Genes: ACOX1
   Evidence: PMID 18536048, 17458872

205. Fatty Acid Beta Oxidation (C16:5->C16:4), Peroxisomal
   H+ + NADPH + 2,4,7,10,13-Hexadecapentaenoyl Coenzyme A => NADP+ + 3,7,10,13-Hexadecatetraenoyl Coenzyme A  (peroxisome)
   Genes: DECR2
   Evidence: PMID 11514237

206. Isomerization (C16:4), Peroxisomal
   3,7,10,13-Hexadecatetraenoyl Coenzyme A => 2,7,10,13-Hexadecatetraenoyl Coenzyme A  (peroxisome)
   Genes: EHHADH or ECI2
   Evidence: PMID 1495956, 2303409, 10419495, 3582650

207. Fatty Acid Beta Oxidation (C16:4->C14:3), Peroxisomal
   CoA + H2O + NAD+ + 2,7,10,13-Hexadecatetraenoyl Coenzyme A => acetyl-CoA + H+ + NADH + 5,8,11-Tetradecatrienoyl Coenzyme A  (peroxisome)
   Genes: ACAA1 and EHHADH and HSD17B4
   Evidence: PMID 7876265, 20558530

208. Fatty Acid Beta Oxidation (C14:3->C12:3), Peroxisomal
   CoA + H2O + NAD+ + O2 + 5,8,11-Tetradecatrienoyl Coenzyme A => acetyl-CoA + H+ + H2O2 + NADH + 3,6,9-Dodecatrienoyl Coenzyme A  (peroxisome)
   Genes: ACAA1 and EHHADH and HSD17B4 and ACOX1
   Evidence: PMID 20558530

209. Isomerization (C12:3), Peroxisomal
   3,6,9-Dodecatrienoyl Coenzyme A => 2,6,9-Dodecatrienoyl Coenzyme A  (peroxisome)
   Genes: EHHADH or ECI2
   Evidence: PMID 1495956, 2303409, 10419495, 3582650

210. Fatty Acid Beta Oxidation (C12:3->C10:2), Peroxisomal
   CoA + H2O + NAD+ + 2,6,9-Dodecatrienoyl Coenzyme A => acetyl-CoA + H+ + NADH + 4,7-Decadienoyl Coenzyme A  (peroxisome)
   Genes: ACAA1 and EHHADH and HSD17B4
   Evidence: PMID 20558530, 20064629

211. Fatty Acid Beta Oxidation (C10:2->C10:3), Peroxisomal
   O2 + 4,7-Decadienoyl Coenzyme A => H2O2 + 2,4,7-Decatrienoyl Coenzyme A  (peroxisome)
   Genes: ACOX1
   Evidence: PMID 18536048, 17458872

212. Fatty Acid Beta Oxidation (C10:3->C10:2), Peroxisomal
   H+ + NADPH + 2,4,7-Decatrienoyl Coenzyme A => NADP+ + 3,7-Decadienoyl Coenzyme A  (peroxisome)
   Genes: DECR2
   Evidence: PMID 11514237

213. Isomerization (C10:2), Peroxisomal
   3,7-Decadienoyl Coenzyme A => 2,7-Decadienoyl Coenzyme A  (peroxisome)
   Genes: EHHADH or ECI2
   Evidence: PMID 1495956, 2303409, 10419495, 3582650

214. Fatty Acid Beta Oxidation (C10:2->C8:1), Peroxisomal
   CoA + H2O + NAD+ + 2,7-Decadienoyl Coenzyme A => acetyl-CoA + H+ + NADH + 5-Octenoyl Coenzyme A  (peroxisome)
   Genes: ACAA1 and EHHADH and HSD17B4
   Evidence: PMID 20558530

215. Fatty Acid Beta Oxidation (C8:1->C6:1), Peroxisomal
   CoA + H2O + NAD+ + O2 + 5-Octenoyl Coenzyme A => acetyl-CoA + H+ + H2O2 + NADH + 3-Hexenoyl Coenzyme A  (peroxisome)
   Genes: ACAA1 and EHHADH and HSD17B4 and ACOX1
   Evidence: PMID 20558530

216. Isomerization (C6:1), Peroxisomal
   3-Hexenoyl Coenzyme A => (2E)-hexenoyl-CoA  (peroxisome)
   Genes: EHHADH or ECI2
   Evidence: PMID 1495956, 2303409, 10419495, 3582650

217. Fatty Acid Beta Oxidation (C6:1->C4:0), Peroxisomal
   (2E)-hexenoyl-CoA + CoA + H2O + NAD+ => acetyl-CoA + butyryl-CoA + H+ + NADH  (peroxisome)
   Genes: ACAA1 and EHHADH and HSD17B4
   Evidence: PMID 20064629

218. Fatty Acid Beta Oxidation (C22:5->C22:6), Peroxisomal
   (4Z,7Z,10Z,13Z,16Z)-docosapentaenoyl-CoA + O2 => H2O2 + 2,4,7,10,13,16-Docosahexenoyl Coenzyme A  (peroxisome)
   Genes: ACOX1
   Evidence: PMID 18536048, 17458872

219. Fatty Acid Beta Oxidation (C22:6->C22:5), Peroxisomal
   H+ + NADPH + 2,4,7,10,13,16-Docosahexenoyl Coenzyme A => NADP+ + 3,7,10,13,16-Docosapentenoyl Coenzyme A  (peroxisome)
   Genes: DECR2
   Evidence: PMID 11514237

220. Isomerization (C22:5), Peroxisomal
   3,7,10,13,16-Docosapentenoyl Coenzyme A => 2,7,10,13,16-Docosapentenoyl Coenzyme A  (peroxisome)
   Genes: EHHADH or ECI2
   Evidence: PMID 1495956, 2303409, 10419495, 3582650

221. Fatty Acid Beta Oxidation (C22:5->C20:4), Peroxisomal
   CoA + H2O + NAD+ + 2,7,10,13,16-Docosapentenoyl Coenzyme A => acetyl-CoA + H+ + NADH + 5,8,11,14-Eicosatetraenoyl Coenzyme A  (peroxisome)
   Genes: ACAA1 and EHHADH and HSD17B4
   Evidence: PMID 20064629

222. Fatty Acid Beta Oxidation (C20:4->C20:5), Peroxisomal
   O2 + 5,8,11,14-Eicosatetraenoyl Coenzyme A => H2O2 + 2,5,8,11,14-Eicosapentaenoyl Coenzyme A  (peroxisome)
   Genes: ACOX1
   Evidence: PMID 18536048, 17458872

223. Fatty Acid Beta Oxidation (C20:5->C18:4), Peroxisomal
   CoA + H2O + NAD+ + 2,5,8,11,14-Eicosapentaenoyl Coenzyme A => acetyl-CoA + H+ + NADH + 3,6,9,12-Octadecatetraenoyl Coenzyme A  (peroxisome)
   Genes: ACAA1 and EHHADH and HSD17B4
   Evidence: PMID 20064629

224. Isomerization (C18:4), Peroxisomal
   3,6,9,12-Octadecatetraenoyl Coenzyme A => 2,6,9,12-Octadecatetraenoyl Coenzyme A  (peroxisome)
   Genes: EHHADH or ECI2
   Evidence: PMID 1495956, 2303409, 10419495, 3582650

225. Fatty Acid Beta Oxidation (C18:4->C16:3), Peroxisomal
   CoA + H2O + NAD+ + 2,6,9,12-Octadecatetraenoyl Coenzyme A => acetyl-CoA + H+ + NADH + 4,7,10-Hexadecatrienoyl Coenzyme A  (peroxisome)
   Genes: ACAA1 and EHHADH and HSD17B4
   Evidence: PMID 20064629

226. Fatty Acid Beta Oxidation (C16:3->C16:4), Peroxisomal
   O2 + 4,7,10-Hexadecatrienoyl Coenzyme A => H2O2 + 2,4,7,10-Hexadecatetraenoyl Coenzyme A  (peroxisome)
   Genes: ACOX1
   Evidence: PMID 18536048, 17458872

227. Fatty Acid Beta Oxidation (C16:4->C16:3), Peroxisomal
   H+ + NADPH + 2,4,7,10-Hexadecatetraenoyl Coenzyme A => NADP+ + 3,7,10-Hexadecatrienoyl Coenzyme A  (peroxisome)
   Genes: DECR2
   Evidence: PMID 11514237

228. Isomerization (C16:3), Peroxisomal
   3,7,10-Hexadecatrienoyl Coenzyme A => 2,7,10-Hexadecatrienoyl Coenzyme A  (peroxisome)
   Genes: EHHADH or ECI2
   Evidence: PMID 1495956, 2303409, 10419495, 3582650

229. Fatty Acid Beta Oxidation (C16:3->C14:2), Peroxisomal
   CoA + H2O + NAD+ + 2,7,10-Hexadecatrienoyl Coenzyme A => acetyl-CoA + H+ + NADH + 5,8-Tetradecadienoyl Coenzyme A  (peroxisome)
   Genes: ACAA1 and EHHADH and HSD17B4
   Evidence: PMID 20558530

230. Fatty Acid Beta Oxidation (C14:2->C12:2), Peroxisomal
   CoA + H2O + NAD+ + O2 + 5,8-Tetradecadienoyl Coenzyme A => acetyl-CoA + H+ + H2O2 + NADH + 3,6-Dodecadienoyl Coenzyme A  (peroxisome)
   Genes: ACAA1 and EHHADH and HSD17B4 and ACOX1
   Evidence: PMID 20558530

231. Isomerization (C12:2), Peroxisomal
   3,6-Dodecadienoyl Coenzyme A => 2,6-Dodecadienoyl Coenzyme A  (peroxisome)
   Genes: EHHADH or ECI2
   Evidence: PMID 1495956, 2303409, 10419495, 3582650

232. Fatty Acid Beta Oxidation (C12:2->C10:1), Peroxisomal
   CoA + H2O + NAD+ + 2,6-Dodecadienoyl Coenzyme A => 4-cis-decenoyl-CoA + acetyl-CoA + H+ + NADH  (peroxisome)
   Genes: ACAA1 and EHHADH and HSD17B4
   Evidence: PMID 20558530

233. RE1519X, EC 1.3.99.13
   4-cis-decenoyl-CoA + FAD => 2-trans-4-cis-decadienoyl-CoA + FADH2  (peroxisome)
   Genes: ACOX3 or ACOX1
   Evidence: PMID 10407780, 11356167, 8973539

234. Fatty Acid Beta Oxidation (C10:2->C10:1), Peroxisomal
   2-trans-4-cis-decadienoyl-CoA + H+ + NADPH => NADP+ + trans-3-decenoyl-CoA  (peroxisome)
   Genes: DECR2
   Evidence: PMID 11514237 Closed in the default model.

235. Fatty Acid Beta Oxidation (C10:1->C10:2), Peroxisomal
   4-cis-decenoyl-CoA + O2 => 2-trans-4-cis-decadienoyl-CoA + H2O2  (peroxisome)
   Genes: ACOX1
   Evidence: PMID 18536048, 17458872

236. Beta Oxidation of Long Chain Fatty Acid, EC 4.2.1.74
   (6Z,9Z,12Z,15Z,18Z,21Z)-tetracosahexaenoyl-CoA + CoA + H2O + NAD+ + O2 => (4Z,7Z,10Z,13Z,16Z,19Z)-docosahexaenoyl-CoA + acetyl-CoA + H+ + H2O2 + NADH  (peroxisome)
   Genes: (ACAA1 and HSD17B4 and ACOX1) or (ACAA1 and EHHADH and ACOX1)

237. Beta Oxidation of Long Chain Fatty Acid, EC 4.2.1.74
   (4Z,7Z,10Z,13Z,16Z,19Z)-docosahexaenoyl-CoA + CoA + H2O + NAD+ => acetyl-CoA + H+ + NADH + (5Z,8Z,11Z,14Z,17Z)-eicosapentaenoyl-CoA  (peroxisome)
   Genes: (ACAA1 and HSD17B4 and ACOX1) or (ACAA1 and EHHADH and ACOX1)

238. Beta Oxidation of Long Chain Fatty Acid, EC 4.2.1.74
   CoA + H2O + hexacosanoyl-CoA + NAD+ + O2 => acetyl-CoA + H+ + H2O2 + NADH + tetracosanoyl-CoA  (peroxisome)
   Genes: (ACAA1 and HSD17B4 and ACOX1) or (ACAA1 and EHHADH and ACOX1)

239. Beta Oxidation of Long Chain Fatty Acid, EC 4.2.1.74
   2 CoA + 2 H2O + 2 NAD+ + 2 O2 + tetracosanoyl-CoA => 2 acetyl-CoA + eicosanoyl-CoA + 2 H+ + 2 H2O2 + 2 NADH  (peroxisome)
   Genes: (ACAA1 and HSD17B4 and ACOX1) or (ACAA1 and EHHADH and ACOX1)

240. Beta Oxidation of Long Chain Fatty Acid, EC 4.2.1.74
   CoA + eicosanoyl-CoA + H2O + NAD+ + O2 => acetyl-CoA + H+ + H2O2 + NADH + stearoyl-CoA  (peroxisome)
   Genes: (ACAA1 and HSD17B4 and ACOX1) or (ACAA1 and EHHADH and ACOX1)

241. Beta Oxidation of Long Chain Fatty Acid, EC 2.3.1.16
   CoA + H2O + NAD+ + O2 + stearoyl-CoA => acetyl-CoA + H+ + H2O2 + NADH + palmitoyl-CoA  (peroxisome)
   Genes: (ACAA1 and HSD17B4 and ACOX1) or (ACAA1 and EHHADH and ACOX1)

242. Beta Oxidation of Long Chain Fatty Acid, EC 4.2.1.74
   4 CoA + 4 H2O + 4 NAD+ + 4 O2 + palmitoyl-CoA => 4 acetyl-CoA + 4 H+ + 4 H2O2 + 4 NADH + octanoyl-CoA  (peroxisome)
   Genes: (ACAA1 and HSD17B4 and ACOX1) or (ACAA1 and EHHADH and ACOX1)

243. Palmitoyl Coenzyme A:L-Carnitine O-Palmitoyltransferase, EC 2.3.1.21
   L-carnitine + palmitoyl-CoA <=> CoA + L-palmitoylcarnitine  (peroxisome)
   Genes: CPT1A and CPT2
   Evidence: PMID 1735445, 1988962, 2355017, 6361812, 7892212

244. Fatty Acid Beta Oxidation (C16->C14), Peroxisomal
   CoA + H2O + NAD+ + O2 + palmitoyl-CoA => acetyl-CoA + H+ + H2O2 + myristoyl-CoA + NADH  (peroxisome)
   Genes: ACAA1 and EHHADH and HSD17B4 and ACOX1
   Evidence: PMID 11411544, 7876265

245. Fatty Acid Beta Oxidation (C14->C12), Peroxisomal
   CoA + H2O + myristoyl-CoA + NAD+ + O2 => acetyl-CoA + H+ + H2O2 + lauroyl-CoA + NADH  (peroxisome)
   Genes: ACAA1 and EHHADH and HSD17B4 and ACOX1
   Evidence: PMID 11411544

246. Fatty Acid Beta Oxidation (C12->C10), Peroxisomal
   CoA + H2O + lauroyl-CoA + NAD+ + O2 => acetyl-CoA + decanoyl-CoA + H+ + H2O2 + NADH  (peroxisome)
   Genes: ACAA1 and EHHADH and HSD17B4 and ACOX1
   Evidence: PMID 11411544

247. Fatty Acid Beta Oxidation (C10->C8), Peroxisomal
   CoA + decanoyl-CoA + H2O + NAD+ + O2 => acetyl-CoA + H+ + H2O2 + NADH + octanoyl-CoA  (peroxisome)
   Genes: ACAA1 and EHHADH and HSD17B4 and ACOX1
   Evidence: PMID 11411544

248. Fatty Acid Beta Oxidation (C24->C22), Peroxisomal
   CoA + H2O + NAD+ + O2 + tetracosanoyl-CoA => acetyl-CoA + docosanoyl-CoA + H+ + H2O2 + NADH  (peroxisome)
   Genes: ACAA1 and EHHADH and HSD17B4 and ACOX1
   Evidence: PMID 2117919

249. Fatty Acid Beta Oxidation (C22->C20), Peroxisomal
   CoA + docosanoyl-CoA + H2O + NAD+ + O2 => acetyl-CoA + eicosanoyl-CoA + H+ + H2O2 + NADH  (peroxisome)
   Genes: ACAA1 and EHHADH and HSD17B4 and ACOX1
   Evidence: PMID 11124748

250. Heptadecanoate Transport into the Mitochondria, EC 1.1.1.88
   heptadecanoylcarnitine [cytosol] <=> heptadecanoylcarnitine [mitochondria]
   Genes: SLC25A20
   Evidence: PMID 14598172

251. Lecithin-Cholesterol Acyltransferase, EC 2.3.1.43
   cholesterol + PC-LD pool => cholesterol-ester pool + 2-lysolecithin pool  (extracellular)
   Genes: LCAT
   Evidence: PMID 11435418, 11966470 Closed in the default model.

252. Transport into the Mitochondria (Carnitine), EC 4.4.1.5
   (6Z,9Z)-octadecadienoylcarnitine [cytosol] <=> (6Z,9Z)-octadecadienoylcarnitine [mitochondria]
   Genes: SLC25A20

253. Transport into the Mitochondria (Carnitine)
   linoleic-carnitine [cytosol] <=> linoleic-carnitine [mitochondria]
   Genes: SLC25A20

254. Transport into the Mitochondria (Carnitine)
   gamma-linolenoylcarnitine [cytosol] <=> gamma-linolenoylcarnitine [mitochondria]
   Genes: SLC25A20

255. Transport into the Cytosol from Peroxisome (Carnitine)
   O-propanoylcarnitine [peroxisome] => O-propanoylcarnitine [cytosol]
   Evidence: PMID 7654220 Closed in the default model.

256. Transport into the Mitochondria from Cytosol (Carnitine)
   O-propanoylcarnitine [cytosol] <=> O-propanoylcarnitine [mitochondria]
   Genes: SLC25A20
   Evidence: PMID 7654220

257. Pentadecanoate Transport into the Mitochondria, EC 4.2.1.17
   pentadecanoylcarnitine [cytosol] <=> pentadecanoylcarnitine [mitochondria]
   Genes: SLC25A20
   Evidence: PMID 14598172

258. Transport into the Mitochondria (Carnitine), EC 2.4.99.7
   (6Z,9Z,12Z,15Z)-octadecatetraenoylcarnitine [cytosol] <=> (6Z,9Z,12Z,15Z)-octadecatetraenoylcarnitine [mitochondria]
   Genes: SLC25A20

259. Transport into the Mitochondria (Carnitine)
   (9Z,12Z,15Z,18Z,21Z)-tetracosapentaenoylcarnitine [cytosol] <=> (9Z,12Z,15Z,18Z,21Z)-tetracosapentaenoylcarnitine [mitochondria]
   Genes: SLC25A20

260. Transport into the Mitochondria (Carnitine), EC 3.6.1.15
   (6Z,9Z,12Z,15Z,18Z)-tetracosapentaenoylcarnitine [cytosol] <=> (6Z,9Z,12Z,15Z,18Z)-tetracosapentaenoylcarnitine [mitochondria]
   Genes: SLC25A20

261. Transport into the Mitochondria (Carnitine)
   (9Z,12Z,15Z,18Z)-tetracosatetraenoylcarnitine [cytosol] <=> (9Z,12Z,15Z,18Z)-tetracosatetraenoylcarnitine [mitochondria]
   Genes: SLC25A20

262. Transport into the Mitochondria (Carnitine), EC 1.11.1.7
   (5Z,8Z,11Z,14Z,17Z)-eicosapentaenoylcarnitine [cytosol] <=> (5Z,8Z,11Z,14Z,17Z)-eicosapentaenoylcarnitine [mitochondria]
   Genes: SLC25A20

263. Transport into the Mitochondria (Carnitine), EC 2.7.1.28
   tetradecenoylcarnitine(5) [cytosol] <=> tetradecenoylcarnitine(5) [mitochondria]
   Genes: SLC25A20

264. Palmitoyl Coenzyme A:L-Carnitine O-Palmitoyltransferase, EC 2.3.1.21
   L-carnitine + linoleoyl-CoA => CoA + linoleic-carnitine  (peroxisome)
   Genes: CPT1A and CPT2
   Evidence: PMID 1735445, 1988962, 2355017, 6361812, 7892212

265. Long-Chain-Fatty-Acid---Coa Ligase, EC 6.2.1.3
   ATP + CoA + palmitolate => AMP + PPi + (2E)-hexadecenoyl-CoA  (endoplasmic reticulum)
   Genes: ACSL4 or ACSL3 or ACSBG2 or SLC27A2 or ACSL1 or ACSL6 or ACSL5
   Evidence: PMID 8584017 Closed in the default model.

266. Long-Chain-Fatty-Acid---Coa Ligase, EC 6.2.1.3
   ATP + CoA + palmitolate => AMP + PPi + (2E)-hexadecenoyl-CoA  (cytosol)
   Genes: ACSL4 or ACSL3 or ACSBG2 or SLC27A2 or ACSL1 or ACSL6 or ACSL5
   Evidence: PMID 8584017 Closed in the default model.

267. Long-Chain-Fatty-Acid---Coa Ligase, EC 6.2.1.3
   ATP + CoA + 8 H+ + stearidonic acid => AMP + PPi + stearoyl-CoA  (endoplasmic reticulum)
   Genes: ACSL4 or ACSL3 or ACSBG2 or SLC27A2 or ACSL1 or ACSL6 or ACSL5
   Evidence: PMID 8584017

268. Long-Chain-Fatty-Acid---Coa Ligase, EC 6.2.1.3
   ATP + CoA + linolenate => AMP + gamma-linolenoyl-CoA + PPi  (endoplasmic reticulum)
   Genes: ACSL4 or ACSL3 or ACSBG2 or SLC27A2 or ACSL1 or ACSL6 or ACSL5
   Evidence: PMID 8584017 Closed in the default model.

269. Long-Chain-Acyl Coenzyme A Dehydrogenase, EC 2.3.1.86
   3-oxooleoyl-CoA + CoA => acetyl-CoA + palmitoleoyl-CoA  (mitochondria)
   Genes: (HADHB and ACAA2) or (ACAA1 and HADHB)

270. RE1516X, EC 1.3.99.13
   FAD + linoleoyl-CoA <=> FADH2 + trans,cis,cis-2,9,12-octadecatrienoyl-CoA  (peroxisome)
   Genes: ACOX3 or ACOX1
   Evidence: PMID 10407780, 11356167, 8973539

271. RE1517X, EC 1.3.99.13
   cis,cis-palmito-7,10-dienoyl-CoA + FAD <=> FADH2 + trans,cis,cis-2,7,10-hexadecatrienoyl-CoA  (peroxisome)
   Genes: ACOX3 or ACOX1
   Evidence: PMID 10407780, 11356167, 8973539

272. RE1518X, EC 1.3.99.13
   cis,cis-myristo-5,8-dienoyl-CoA + FAD <=> FADH2 + trans-2-cis,cis-5,8-tetradecatrienoyl-CoA  (peroxisome)
   Genes: ACOX3 or ACOX1
   Evidence: PMID 10407780, 11356167, 8973539

273. Long-Chain-Fatty-Acid- Coenzyme A Ligase, EC 6.2.1.3
   ATP + CoA + palmitolate => AMP + palmitoleoyl-CoA + PPi  (mitochondria)
   Genes: ACSL4 or ACSL3 or ACSL1 or ACSL6 or ACSL5
   Evidence: PMID 10479480, 9784915 Closed in the default model.

274. RE2913X, EC 1.3.99.3
   FAD + palmitoleoyl-CoA <=> FADH2 + trans,cis-hexadeca-2,9-dienoyl-CoA  (peroxisome)
   Genes: ACOX3 or ACOX1
   Evidence: PMID 1047780, 11135616, 8973539

275. RE2914X, EC 1.3.99.3
   (7Z)-tetradecenoyl-CoA + FAD <=> FADH2 + trans,cis-myristo-2,7-dienoyl-CoA  (peroxisome)
   Genes: ACOX3 or ACOX1
   Evidence: PMID 1047780, 11135616, 8973539

276. Acyl Coenzyme A Oxidase, EC 1.3.3.6
   cis,cis-myristo-5,8-dienoyl-CoA + O2 => H2O2 + trans-2-cis,cis-5,8-tetradecatrienoyl-CoA  (mitochondria)
   Genes: ACOX1
   Evidence: PMID 10407780, 7775433

277. Dodecenoyl Coenzyme A Isomerase, EC 5.3.3.8
   trans-2-cis,cis-5,8-tetradecatrienoyl-CoA <=> (3E,5Z,8Z)-Tetradecatrienoyl Coenzyme A  (mitochondria)
   Genes: EHHADH or ECI1 or ECI2
   Evidence: PMID 10407780, 7775433

278. RE3000M, EC 2.3.1.16
   (3E,5Z,8Z)-Tetradecatrienoyl Coenzyme A <=> Trans-2-Cis,Cis-4,8-Tetradecatrienoyl Coenzyme A  (mitochondria)
   Genes: ECH1
   Evidence: PMID 10407780, 7775433

279. 2,4-Dienoyl Coenzyme A Reductase (NADPH), EC 1.3.1.34
   H+ + NADPH + Trans-2-Cis,Cis-4,8-Tetradecatrienoyl Coenzyme A <=> NADP+ + Trans-3-Cis-8-Tetradecadienoyl Coenzyme A  (mitochondria)
   Genes: DECR1
   Evidence: PMID 10407780, 7775433

280. Dodecenoyl Coenzyme A Isomerase, EC 5.3.3.8
   Trans-2-Cis-8-Tetradecadienoyl Coenzyme A <=> Trans-3-Cis-8-Tetradecadienoyl Coenzyme A  (mitochondria)
   Genes: EHHADH or ECI1 or ECI2
   Evidence: PMID 10407780, 7775433

281. Enoyl Coenzyme A Hydratase, EC 4.2.1.17
   H2O + Trans-2-Cis-8-Tetradecadienoyl Coenzyme A <=> (3S)-3-Hydroxy-Cis-8-Tetradecenoyl Coenzyme A  (mitochondria)
   Genes: HADHA or EHHADH or ECHS1 or HADHB
   Evidence: PMID 10407780, 7775433

282. 3-Hydroxyacyl Coenzyme A Dehydrogenase, EC 1.1.1.35
   NAD+ + (3S)-3-Hydroxy-Cis-8-Tetradecenoyl Coenzyme A <=> H+ + NADH + 3-Oxo-Cis-8-Tetradecenoyl Coenzyme A  (mitochondria)
   Genes: HSD17B10 or EHHADH or HSD17B4 or HADH
   Evidence: PMID 10407780, 7775433

283. Phytanate- Coenzyme A Ligase, EC 6.2.1.24
   ATP + CoA + phytanic acid <=> AMP + PPi + 3(S)-Phytanoyl Coenzyme A  (peroxisome)
   Genes: SLC27A2
   Evidence: PMID 11356164

284. Phytanoyl Coenzyme A Dioxygenase, EC 1.14.11.18
   AKG + O2 + 3(S)-Phytanoyl Coenzyme A => CO2 + succinate + 3(S)-2-Hydroxyphytanoyl Coenzyme A  (peroxisome)
   Genes: PHYH
   Evidence: PMID 8954107

285. RE3072X, EC 1.2.1.3
   3(S)-2-Hydroxyphytanoyl Coenzyme A <=> 2(S)-pristanal + formyl-CoA  (peroxisome)
   Genes: HACL1
   Evidence: PMID 10468558

286. Long-Chain-Aldehyde Dehydrogenase, EC 1.2.1.48
   2(S)-pristanal + H2O + NAD+ <=> 2 H+ + NADH + pristanic acid  (peroxisome)
   Evidence: PMID 11356164, 9662422

287. Long-Chain-Fatty-Acid- Coenzyme A Ligase, EC 6.2.1.3
   ATP + CoA + pristanic acid => (2S)-pristanoyl-CoA + AMP + PPi  (peroxisome)
   Genes: ACSL4 or ACSL3 or SLC27A2 or ACSL1 or ACSL6 or ACSL5
   Evidence: PMID 11060359, 11356164 Closed in the default model.

288. Fatty Acid Activation (C15), Peroxisomal
   ATP + CoA + pristanic acid => AMP + PPi + Pristanoyl Coenzyme A  (peroxisome)
   Genes: SLC27A2
   Evidence: PMID 11591435, 10198260

289. Peroxisomal Lumped Long Chain Fatty Acid Oxidation, EC 3.1.4.17
   3 CoA + 3 H2O + 3 NAD+ + 2 O2 + Pristanoyl Coenzyme A => acetyl-CoA + 5 H+ + 2 H2O2 + 3 NADH + 2 propanoyl-CoA + 4,8-Dimethylnonanoyl Coenzyme A  (peroxisome)
   Genes: ACAA1 and ACOX3 and EHHADH and HSD17B4
   Evidence: PMID 11591435, 12814641, 15599942, 1679347, 7487879, 8188243

290. Carnitine Dimethyl Nonanoyl Transferase, Revsible, Peroxisomal, EC 2.3.1.7
   L-carnitine + 4,8-Dimethylnonanoyl Coenzyme A <=> CoA + 4,8-dimethylnonanoylcarnitine  (peroxisome)
   Genes: CROT or CRAT
   Evidence: PMID 15464416, 7829107

291. Peroxisomal Acyl Coenzyme A Thioesterase
   H2O + Pristanoyl Coenzyme A => CoA + H+ + pristanic acid  (peroxisome)
   Genes: ACOT2
   Evidence: PMID 10944470 Closed in the default model.

292. Fatty Acid Beta Oxidation (C15Br->C13Br), Peroxisomal
   CoA + H2O + NAD+ + O2 + Pristanoyl Coenzyme A => 4,8,12-trimethyltridecanoyl-CoA + H+ + H2O2 + NADH + propanoyl-CoA  (peroxisome)
   Genes: ACAA1 and ACOX3 and EHHADH and HSD17B4
   Evidence: PMID 11591435

293. Fatty Acid Beta Oxidation (C13Br->C11Br), Peroxisomal
   4,8,12-trimethyltridecanoyl-CoA + CoA + H2O + NAD+ + O2 => acetyl-CoA + H+ + H2O2 + NADH + 2,6,10-Trimethyl Undecanoyl Coenzyme A  (peroxisome)
   Genes: ACAA1 and ACOX3 and EHHADH and HSD17B4
   Evidence: PMID 11591435

294. Fatty Acid Beta Oxidation (C11Br->C9Br), Peroxisomal
   CoA + H2O + NAD+ + O2 + 2,6,10-Trimethyl Undecanoyl Coenzyme A => H+ + H2O2 + NADH + propanoyl-CoA + 4,8-Dimethylnonanoyl Coenzyme A  (peroxisome)
   Genes: ACAA1 and ACOX3 and EHHADH and HSD17B4
   Evidence: PMID 11591435

295. RE3110R, EC 3.3.2.9
   (6Z,9Z,12Z,15Z)-octadecatetraenoyl-CoA + H+ + malonyl-CoA => CO2 + CoA + 3-keto-eicosa-8,11,14,17-all-cis-tetraenoyl-CoA  (endoplasmic reticulum)
   Genes: ELOVL5 or ELOVL1 or ELOVL6 or ELOVL2
   Evidence: PMID 10970790

296. RE3112R, EC 3.1.3.59
   H+ + NADPH + 3-keto-eicosa-8,11,14,17-all-cis-tetraenoyl-CoA <=> NADP+ + 3(S)-hydroxy-all-cis-8,11,14,17-eicosatetraenoyl-CoA  (endoplasmic reticulum)
   Genes: ELOVL1
   Evidence: PMID 10970790

297. RE3113R
   3(S)-hydroxy-all-cis-8,11,14,17-eicosatetraenoyl-CoA <=> H2O + eicosa-(2E,8Z,11Z,14Z,17Z)-pentaenoyl-CoA  (endoplasmic reticulum)
   Genes: ELOVL1
   Evidence: PMID 10970790

298. RE3106R
   H+ + NADPH + eicosa-(2E,8Z,11Z,14Z,17Z)-pentaenoyl-CoA <=> (8Z,11Z,14Z,17Z)-eicosatetraenoyl-CoA + NADP+  (endoplasmic reticulum)
   Genes: ELOVL1
   Evidence: PMID 10970790

299. RE3170R
   (8Z,11Z,14Z,17Z)-eicosatetraenoyl-CoA + H+ + malonyl-CoA => CO2 + CoA + 3-oxo-docosa-10,13,16,19-all-cis-tetraenoyl-CoA  (endoplasmic reticulum)
   Genes: ELOVL5 or ELOVL1 or ELOVL6 or ELOVL2
   Evidence: PMID 10970790

300. RE3171R, EC 6.2.1.3
   H+ + NADPH + 3-oxo-docosa-10,13,16,19-all-cis-tetraenoyl-CoA <=> NADP+ + 3(S)-hydroxy-docosa-10,13,16,19-all-cis-tetraenoyl-CoA  (endoplasmic reticulum)
   Genes: ELOVL1
   Evidence: PMID 10970790

301. RE3172R
   3(S)-hydroxy-docosa-10,13,16,19-all-cis-tetraenoyl-CoA <=> H2O + trans,cis,cis,cis,cis-2,10,13,16,19-docosapentaenoyl-CoA  (endoplasmic reticulum)
   Genes: ELOVL1
   Evidence: PMID 10970790

302. RE3169R, EC 1.1.1.35
   H+ + NADPH + trans,cis,cis,cis,cis-2,10,13,16,19-docosapentaenoyl-CoA <=> 10,13,16,19-docosatetraenoyl-CoA + NADP+  (endoplasmic reticulum)
   Genes: ELOVL1
   Evidence: PMID 10970790

303. RE3174R
   10,13,16,19-docosatetraenoyl-CoA + H+ + malonyl-CoA => CO2 + CoA + 3-oxo-tetracosa-12,15,18,21-all-cis-tetraenoyl-CoA  (endoplasmic reticulum)
   Genes: ELOVL5 or ELOVL1 or ELOVL6 or ELOVL2
   Evidence: PMID 10970790

304. RE3175R
   H+ + NADPH + 3-oxo-tetracosa-12,15,18,21-all-cis-tetraenoyl-CoA <=> NADP+ + 3(S)-hydroxy-tetracosa-12,15,18,21-all-cis-tetraenoyl-CoA  (endoplasmic reticulum)
   Genes: ELOVL1
   Evidence: PMID 10970790

305. RE3176R
   3(S)-hydroxy-tetracosa-12,15,18,21-all-cis-tetraenoyl-CoA <=> H2O + trans,cis,cis,cis,cis-2,12,15,18,21-tetracosapentaenoyl-CoA  (endoplasmic reticulum)
   Genes: ELOVL1
   Evidence: PMID 10970790

306. RE3173R
   H+ + NADPH + trans,cis,cis,cis,cis-2,12,15,18,21-tetracosapentaenoyl-CoA <=> 12,15,18,21-tetracosatetraenoyl-CoA + NADP+  (endoplasmic reticulum)
   Genes: ELOVL1
   Evidence: PMID 10970790

Subsystem: Fatty acid oxidation